One subsystem of SRR9219936.asm1 (Gibbons-Lab/2021_microbiome_course_data), a genome-scale metabolic model of an organism or community that the file does not name: 3 reactions and 4 genes.
The model file names no subsystems; reactions are grouped by the subsystem or pathway that their identifiers have in BiGG, VMH, KEGG or MetaCyc, so a group may be only a fragment of its pathway.

1. 6 aminopenicillanic acid transport via outer membrane porin
   6 Aminopenicillanic acid [extracellular space] <=> 6 Aminopenicillanic acid [periplasm]
   Genes: k141_1033_116 or k141_1513_7 or k141_308_54 or k141_743_17

2. Penicillin Amidase, EC 3.5.1.11
   H2O + Penicillin G C16H18N2O4S <=> 6 Aminopenicillanic acid + Phenylacetic acid  (periplasm)

3. Penicillin transport via outer membrane porin
   Penicillin G C16H18N2O4S [extracellular space] <=> Penicillin G C16H18N2O4S [periplasm]
   Genes: k141_1033_116 or k141_1513_7 or k141_308_54 or k141_743_17

Subsystem: penicillin breakdown